One subsystem of Path2Models BMID000000141922, a genome-scale metabolic model of Bifidobacterium breve (strain ACS-071-V-Sch8b): 1 reaction and 1 gene.
The model assigns no subsystems; reactions are grouped by the KEGG pathway of their KEGG reaction, so a group may be only a fragment of its pathway. Arrows are two-way because the pipeline did not curate directions.

reaction | equation | compartment | EC | gene rule | PMID
Benzoyl phosphate phosphohydrolase | H2O + Benzoyl phosphate <=> 2 H(+) + benzoate + phosphate | intracellular | 3.6.1.7 | HMPREF9228_0582 | -

Subsystem: Aminobenzoate degradation